# Pinene, camphor and geraniol degradation - Corynebacterium urealyticum DSM 7109
KEGG pathway cur00907
Organism: Corynebacterium urealyticum DSM 7109 (Prokaryotes > Bacteria > Actinomycetota > Corynebacterium)
Projected from a reference pathway through KEGG orthologs, so not all of it need apply to this organism.
Class: Metabolism > Metabolism of terpenoids and polyketides

## Reactions
  (2E)-5-Methylhexa-2,4-dienoyl-CoA => 3-Hydroxy-5-methylhex-4-enoyl-CoA. (2E)-5-Methylhexa-2,4-dienoyl-CoA + H2O <=> 3-Hydroxy-5-methylhex-4-enoyl-CoA (R08093, EC 4.2.1.17). Catalysed by enoyl-CoA hydratase: echA3 (cu1591); 3-hydroxyacyl-CoA dehydrogenase / enoyl-CoA hydratase / 3-hydroxybutyryl-CoA epimerase: fadB1 (cu0178).
  3-Hydroxy-5-methylhex-4-enoyl-CoA => 5-Methyl-3-oxo-4-hexenoyl-CoA. 3-Hydroxy-5-methylhex-4-enoyl-CoA + NAD+ <=> 5-Methyl-3-oxo-4-hexenoyl-CoA + NADH + H+ (R08094, EC 1.1.1.35). Catalysed by 3-hydroxyacyl-CoA dehydrogenase / enoyl-CoA hydratase / 3-hydroxybutyryl-CoA epimerase: fadB1.
  cis-2-Methyl-5-isopropylhexa-2,5-dienoyl-CoA => 3-Hydroxy-2,6-dimethyl-5-methylene-heptanoyl-CoA. cis-2-Methyl-5-isopropylhexa-2,5-dienoyl-CoA + H2O <=> 3-Hydroxy-2,6-dimethyl-5-methylene-heptanoyl-CoA (R06411, EC 4.2.1.17). Catalysed by enoyl-CoA hydratase: echA3; 3-hydroxyacyl-CoA dehydrogenase / enoyl-CoA hydratase / 3-hydroxybutyryl-CoA epimerase: fadB1.
  trans-2-Methyl-5-isopropylhexa-2,5-dienoyl-CoA => 3-Hydroxy-2,6-dimethyl-5-methylene-heptanoyl-CoA. trans-2-Methyl-5-isopropylhexa-2,5-dienoyl-CoA + H2O <=> 3-Hydroxy-2,6-dimethyl-5-methylene-heptanoyl-CoA (R06412, EC 4.2.1.17). Catalysed by enoyl-CoA hydratase: echA3; 3-hydroxyacyl-CoA dehydrogenase / enoyl-CoA hydratase / 3-hydroxybutyryl-CoA epimerase: fadB1.
